Various types of N-glycan biosynthesis in Komagataella pastoris (strain GS115 / ATCC 20864)
Subsystem of Path2Models BMID000000140620, a genome-scale metabolic model of Komagataella pastoris (strain GS115 / ATCC 20864). It holds 13 reactions and 17 genes.
The model assigns no subsystems; reactions are grouped by the KEGG pathway of their KEGG reaction, so a group may be only a fragment of its pathway. Arrows are two-way because the pipeline did not curate directions.

1. R05982_c (MNXR16406_i), EC 3.2.1.113
   4 H2O + MNXM6479 <=> 4 D-mannopyranose + MNXM9328  (intracellular)
   Genes: PAS_chr2_1_0753

2. alpha 1,2-mannosyloligosaccharide alpha-D-mannohydrolase (MNXR16845_i), EC 3.2.1.113
   H2O + MNXM6479 <=> D-mannopyranose + MNXM7899  (intracellular)
   Genes: PAS_chr2_1_0753

3. MNXR60861_i, EC 2.4.1.232
   MNXM13328 + GDP(2-) <=> MNXM7899 + GDP-alpha-D-mannose  (intracellular)
   Genes: PAS_chr1_3_0251

4. glycosyl transferase family 1 protein (MNXR60021_i), EC 2.4.1.131
   GDP-alpha-D-mannose + MNXM9326 <=> GDP(2-) + (alpha-D-Mannosyl)4-beta-D-mannosyl-diacetylchitobiosyldiphosphodolichol  (intracellular)
   Genes: PAS_chr1_4_0417

5. R06258_c (MNXR36296_i), EC 2.4.1.258
   Dolichyl phosphate + MNXM9262 <=> Dolichyl phosphate D-mannose + (alpha-D-Mannosyl)4-beta-D-mannosyl-diacetylchitobiosyldiphosphodolichol  (intracellular)
   Genes: PAS_chr4_0712

6. MNXR36298_i, EC 2.4.1.260
   Dolichyl phosphate + MNXM9273 <=> Dolichyl phosphate D-mannose + MNXM9265  (intracellular)
   Genes: PAS_chr4_0544

7. R06261_c (MNXR36299_i), EC 2.4.1.261
   Dolichyl phosphate D-mannose + MNXM9273 <=> (alpha-D-Mannosyl)8-beta-D-mannosyl-diacetylchitobiosyldiphosphodolichol + Dolichyl phosphate  (intracellular)
   Genes: PAS_chr2_2_0036

8. GDPmannose:glycolipid 1,3-alpha-D-mannosyltransferase (MNXR59757_i), EC 2.4.1.132
   GDP(2-) + alpha-D-Mannosyl-beta-D-mannosyl-diacetylchitobiosyldiphosphodolichol <=> beta-D-Mannosyldiacetylchitobiosyldiphosphodolichol + GDP-alpha-D-mannose  (intracellular)
   Genes: PAS_c121_0002

9. GDPmannose:chitobiosyldiphosphodolichol beta-D-mannosyltransferase (MNXR59659_i), EC 2.4.1.142
   GDP(2-) + beta-D-Mannosyldiacetylchitobiosyldiphosphodolichol <=> N,N'-Diacetylchitobiosyldiphosphodolichol + GDP-alpha-D-mannose  (intracellular)
   Genes: PAS_chr2_1_0759

10. UDP-N-acetyl-D-glucosamine:N-acetyl-D-glucosaminyl diphosphodolichol N-acetyl-D-glucosaminyltransferase (MNXR59657_i), EC 2.4.1.141
   H(+) + UDP + N,N'-Diacetylchitobiosyldiphosphodolichol <=> UDP-N-acetyl-alpha-D-glucosamine(2-) + N-Acetyl-D-glucosaminyldiphosphodolichol  (intracellular)
   Genes: PAS_chr3_0944 or PAS_chr1_4_0448

11. GDP-mannose:glycolipid 1,2-alpha-D-mannosyltransferase (MNXR60020_i), EC 2.4.1.131
   GDP-alpha-D-mannose + MNXM9296 <=> GDP(2-) + MNXM9326  (intracellular)
   Genes: PAS_chr1_4_0417

12. GDP-D-mannose:D-Man-alpha-(1->3)-D-Man-beta-(1->4)-D-GlcNAc-beta-(1->4)-D-GlcNAc-diphosphodolichol alpha-6-mannosyltransferase (MNXR60052_i), EC 2.4.1.257
   GDP(2-) + MNXM9296 <=> alpha-D-Mannosyl-beta-D-mannosyl-diacetylchitobiosyldiphosphodolichol + GDP-alpha-D-mannose  (intracellular)
   Genes: PAS_c121_0002

13. R05976_c (MNXR36248_i), EC 2.4.99.18
   Dolichyl diphosphate + MNXM9288 <=> Protein asparagine + MNXM9308  (intracellular)
   Genes: PAS_chr1_4_0685 or PAS_chr1_3_0248 or PAS_chr2_1_0423 or PAS_chr2_2_0346 or PAS_chr3_0741 or PAS_chr3_1142 or PAS_chr4_0610